# Cardiolipin Biosynthesis CL(18:2(9Z,12Z)/18:2(9Z,12Z)/16:1(9Z)/16:0) (SMP0657534)

Organism: Rattus norvegicus
Category: Metabolite Pathway / Metabolic
Propagated by homology from SMP0217633

## Description
Cardiolipin (CL) is an important component of the inner mitochondrial membrane where it constitutes about 20% of the total lipid composition. It is essential for the optimal function of numerous enzymes that are involved in mitochondrial energy metabolism (Wikipedia). Cardiolipin biosynthesis occurs mainly in the mitochondria, but there also exists an alternative synthesis route for CDP-diacylglycerol that takes place in the endoplasmic reticulum. This second route may supplement this pathway. All membrane-localized enzymes are coloured dark green in the image. First, dihydroxyacetone phosphate (or glycerone phosphate) from glycolysis is used by the cytosolic enzyme glycerol-3-phosphate dehydrogenase [NAD(+)] to synthesize sn-glycerol 3-phosphate. Second, the mitochondrial outer membrane enzyme glycerol-3-phosphate acyltransferase esterifies an acyl-group to the sn-1 position of sn-glycerol 3-phosphate to form 1-acyl-sn-glycerol 3-phosphate (lysophosphatidic acid or LPA). Third, the enzyme 1-acyl-sn-glycerol-3-phosphate acyltransferase converts LPA into phosphatidic acid (PA or 1,2-diacyl-sn-glycerol 3-phosphate) by esterifying an acyl-group to the sn-2 position of the glycerol backbone. PA is then transferred to the inner mitochondrial membrane to continue cardiolipin synthesis. Fourth, magnesium-dependent phosphatidate cytidylyltransferase catalyzes the conversion of PA into CDP-diacylglycerol. Fifth, CDP-diacylglycerol--glycerol-3-phosphate 3-phosphatidyltransferase synthesizes phosphatidylglycerophosphate (PGP). Sixth, phosphatidylglycerophosphatase and protein-tyrosine phosphatase dephosphorylates PGP to form phosphatidylglycerol (PG). Last, cardiolipin synthase catalyzes the synthesis of cardiolipin by transferring a phosphatidyl group from a second CDP-diacylglycerol to PG. It requires a divalent metal cation cofactor.

## References
PMID 15057822, PMID 22673903, PMID 15489334, PMID 15632090